Murein Recycling in an organism or community that the file does not name
Subsystem of SRR9222438.asm1 (Gibbons-Lab/2021_microbiome_course_data), a genome-scale metabolic model of an organism or community that the file does not name. It holds 20 reactions and 13 genes.
The model file names no subsystems; reactions are grouped by the subsystem or pathway that their identifiers have in BiGG, VMH, KEGG or MetaCyc, so a group may be only a fragment of its pathway.

reaction | equation | compartment | EC | gene rule | PMID
D-alanine-D-alanine dipeptidase | D-Alanyl-D-alanine + H2O => 2 D-Alanine | cytosol | 3.4.13.22 | k141_18_47 | -
L-alanyl-gamma-L-glutamate peptidase | L-alanine-L-glutamate + H2O => L-Alanine + L-Glutamate | cytosol | 3.4.13.18 | k141_43_528 | -
Murein D,D-endopeptidase (murein3px4p) (periplasm) | H2O + Two disacharide linked murein units, tripeptide crosslinked tetrapeptide (A2pm->D-ala) (middle of chain) => Two linked disacharide tetrapeptide and tripeptide murein units (uncrosslinked, middle of chain) | periplasm | - | k141_18_12 or k141_37_65 | -
Murein lytic transglycosylase (murein4p3p) (periplasm) | Two linked disacharide tetrapeptide and tripeptide murein units (uncrosslinked, middle of chain) => N-Acetyl-D-glucosamine(anhydrous)N-Acetylmuramyl-tripeptide + N-Acetyl-D-glucosamine(anhydrous)N-Acetylmuramyl-tetrapeptide | periplasm | - | k141_50_60 | -
N-Acetyl-D-glucosamine(anhydrous)N-Acetylmuramyl-tripeptide amidase (periplasm) | N-Acetyl-D-glucosamine(anhydrous)N-Acetylmuramyl-tripeptide + H2O => L-alanine-D-glutamate-meso-2,6-diaminoheptanedioate + N-Acetyl-D-glucosamine(anhydrous)N-Acetylmuramic acid | periplasm | - | k141_18_12 or k141_50_38 | -
Tripeptide (LalaDgluMdap) transport via ABC system (periplasm) | L-alanine-D-glutamate-meso-2,6-diaminoheptanedioate [periplasm] + ATP [cytosol] + H2O [cytosol] => L-alanine-D-glutamate-meso-2,6-diaminoheptanedioate [cytosol] + ADP [cytosol] + H+ [cytosol] + Phosphate [cytosol] | several | - | k141_30_6 or (k141_13_95 and k141_13_96) or (k141_13_95 and k141_13_96 and k141_37_123) or (k141_13_95 and k141_13_96 and k141_37_123 and k141_37_125) | -
UDP-N-acetylmuramate:L-alanyl-gamma-D-glutamyl-meso-diaminopimelate ligase | L-alanine-D-glutamate-meso-2,6-diaminoheptanedioate + ATP + UDP-N-acetylmuramate => ADP + H+ + Phosphate + UDP-N-acetylmuramoyl-L-alanyl-D-gamma-glutamyl-meso-2,6-diaminopimelate | cytosol | - | k141_18_48 | -
N-Acetyl-D-glucosamine(anhydrous)N-Acetylmuramyl-tetrapeptide amidase (periplasm) | N-Acetyl-D-glucosamine(anhydrous)N-Acetylmuramyl-tetrapeptide + H2O => L-alanine-D-glutamate-meso-2,6-diaminoheptanedioate-D-alanine + N-Acetyl-D-glucosamine(anhydrous)N-Acetylmuramic acid | periplasm | - | k141_18_12 or k141_50_38 | -
Tetrapeptide L,D-carboxypeptidase (periplasm) | L-alanine-D-glutamate-meso-2,6-diaminoheptanedioate-D-alanine + H2O => L-alanine-D-glutamate-meso-2,6-diaminoheptanedioate + D-Alanine | periplasm | - | k141_18_12 | -
Tetrapeptide (LalaDgluMdapDala) transport via ABC system (periplasm) | L-alanine-D-glutamate-meso-2,6-diaminoheptanedioate-D-alanine [periplasm] + ATP [cytosol] + H2O [cytosol] => L-alanine-D-glutamate-meso-2,6-diaminoheptanedioate-D-alanine [cytosol] + ADP [cytosol] + H+ [cytosol] + Phosphate [cytosol] | several | - | k141_30_6 or (k141_13_95 and k141_13_96) or (k141_13_95 and k141_13_96 and k141_37_125) or (k141_13_95 and k141_13_96 and k141_37_123 and k141_37_125) | -
UDP-N-acetylmuramate:L-alanyl-gamma-D-glutamyl-meso-diaminopimelate-D-alanine ligase | L-alanine-D-glutamate-meso-2,6-diaminoheptanedioate-D-alanine + ATP + UDP-N-acetylmuramate => ADP + H+ + Phosphate + UDP-N-acetylmuramoyl-L-alanyl-D-gamma-glutamyl-meso-2,6-diaminopimelate-D-alanine | cytosol | - | k141_18_48 | -
UDP-N-acetylmuramoyl-L-alanyl-D-gamma-glutamyl-meso-2,6-diaminopimelate-D-alanine L,D-carboxypeptidase | H2O + UDP-N-acetylmuramoyl-L-alanyl-D-gamma-glutamyl-meso-2,6-diaminopimelate-D-alanine => D-Alanine + UDP-N-acetylmuramoyl-L-alanyl-D-gamma-glutamyl-meso-2,6-diaminopimelate | cytosol | - | - | -
N-Acetyl-D-glucosamine(anhydrous)N-Acetylmuramyl-tetrapeptide L,D-carboxypeptidase (periplasmic) | N-Acetyl-D-glucosamine(anhydrous)N-Acetylmuramyl-tetrapeptide + H2O => D-Alanine + N-Acetyl-D-glucosamine(anhydrous)N-Acetylmuramyl-tripeptide | periplasm | - | k141_18_12 | -
Murein D,D-endopeptidase (murein4px4px4p) (periplasm) | H2O + Three disacharide linked murein units (tetrapeptide crosslinked tetrapeptide (A2pm->D-ala) & tetrapeptide corsslinked tetrapeptide (A2pm->D-ala)) (middle of chain) => Three disacharide linked murein units (tetrapeptide crosslinked tetrapeptide (A2pm->D-ala), one uncrosslinked tetrapaptide) (middle of chain) | periplasm | - | k141_18_12 or k141_37_65 | -
Murein lytic transglycosylase (murein4px4p4p) (periplasm) | Three disacharide linked murein units (tetrapeptide crosslinked tetrapeptide (A2pm->D-ala), one uncrosslinked tetrapaptide) (middle of chain) => N-Acetyl-D-glucosamine(anhydrous)N-Acetylmuramyl-tetrapeptide + Two disacharide linked murein units, tetrapeptide corsslinked tetrapeptide (A2pm->D-ala) (middle of chain) | periplasm | - | k141_50_60 | -
Murein D,D-endopeptidase (murein4px4p) (periplasm) | H2O + Two disacharide linked murein units, tetrapeptide corsslinked tetrapeptide (A2pm->D-ala) (middle of chain) => Two linked disacharide tetrapeptide murein units (uncrosslinked, middle of chain) | periplasm | - | k141_18_12 or k141_37_65 | -
Murein lytic transglycosylase (murein4p4p) (periplasm) | Two linked disacharide tetrapeptide murein units (uncrosslinked, middle of chain) => 2 N-Acetyl-D-glucosamine(anhydrous)N-Acetylmuramyl-tetrapeptide | periplasm | - | k141_50_60 | -
Murein L,D-endopeptidase (murein3px3p) (periplasm) | H2O + Two disacharide linked murein units, tripeptide crosslinked tripeptide (A2pm->A2pm) (middle of chain) => Two linked disacharide tripeptide murein units (uncrosslinked, middle of chain) | periplasm | - | k141_37_329 or k141_37_65 | -
Murein lytic transglycosylase (murein3p3p) (periplasm) | Two linked disacharide tripeptide murein units (uncrosslinked, middle of chain) => 2 N-Acetyl-D-glucosamine(anhydrous)N-Acetylmuramyl-tripeptide | periplasm | - | k141_50_60 | -
Murein L,D-endopeptidase (murein5px3p) (periplasm) | H2O + Two disacharide linked murein units, pentapeptide corsslinked tripeptide (A2pm->A2pm) (middle of chain) => Two linked disacharide pentapeptide and tripeptide murein units (uncrosslinked, middle of chain) | periplasm | - | k141_37_329 or k141_37_65 | -